Organism: Saccharomyces cerevisiae
Category: Metabolite Pathway / Metabolic

Summary
The biosynthesis of cardiolipin (CL) begins in the endoplasmic reticulum. Glycerone phosphate interacts with an NADPH resulting in the release of NADP and glycerol 3-phosphate. Glycerol 3-phosphate reacts with glycerol-3-phosphate O-acyltransferase resulting in the release of 1-acyl-sn-glycerol 3-phosphate (lysophosphatidic acid or LysoPA). The resulting compound reacts with an acyl-CoA via lysophosphatidate acyltransferase, resulting in the release of a phosphatidic acid (PA or 1,2-diacyl-sn-glycerol 3-phosphate). Phosphatidic acid is transported to the mitochondrial outer membrane. Once in, it gets transported into the mitochondrial inner membrane. The phosphatidic acid reacts with cytidine triphosphate through a phosphatidate cytidyltransferase resulting in the release of a CDP-diacylglycerol (CDP-DG). The resulting compound reacts with a glycerol 3-phosphate through a CDP-diacylglycerol-glycerol-3-phosphate 3-phosphatidyltransferase resulting in the release of cytidine monophosphate and phosphatidylglycerophosphate (PGP). PGP reacts with phosphatidylglycerophosphatase GEP4 resulting in the release of phosphatidylglycerol (PG). PG reacts with a CDP-DG through a cardiolipin synthase resulting in the release of CL and cytidine monophosphate. Cardiolipin remodelling begins with the removal of an acyl chain to form 1-monolysocardiolipin (1-MLCL) via the lipase Cld1p. This is followed by the enzyme Taz1p transferring an acyl chain from a phospholipid (e.g. phosphatidylcholine) to reform cardiolipin.

Reactions and transport
1. Hydrogen Ion + Glycerone phosphate + NADPH => NADP + Glycerol 3-phosphate
2. (2E)-Hexadecenoyl-CoA + Glycerol 3-phosphate => Coenzyme A + 1-palmitoylglycerol 3-phosphate; catalysed by Glycerol-3-phosphate O-acyltransferase (GPT2, SCT1)
3. Palmityl-CoA + 1-palmitoylglycerol 3-phosphate => Coenzyme A + PA(14:1(9Z)/15:0); catalysed by oleoyl-CoA: lysophosphatidate acyltransferase (LOA1, ALE1, TGL4, SLC1, TGL5)
4. Transport: PA(14:1(9Z)/15:0) [Endoplasmic Reticulum] => PA(14:1(9Z)/15:0) [Mitochondrial Outer Membrane]; transporter: ERMES COMPLEX (MMM1, MDM12, MDM10, MDM34)
5. Transport: PA(14:1(9Z)/15:0) [Mitochondrial Outer Membrane] => PA(14:1(9Z)/15:0) [Inner Membrane]; transporter: Ups1/Mdm35p heterodimer (UPS1, MDM35)
6. Cytidine triphosphate + Hydrogen Ion + PA(14:1(9Z)/15:0) => CDP-DG(14:1(9Z)/15:0) + Pyrophosphate; catalysed by Phosphatidate cytidylyltransferase (CDS1, TAM41); EC 2.7.7.41
7. CDP-DG(14:1(9Z)/15:0) + Glycerol 3-phosphate => Cytidine monophosphate + PGP(16:0/16:0) + Hydrogen Ion; catalysed by CDP-diacylglycerol--glycerol-3-phosphate 3-phosphatidyltransferase (PGS1); EC 2.7.8.5
8. Water + PGP(16:0/16:0) => PG(16:0/16:0) + Phosphate; catalysed by Phosphatidylglycerophosphatase GEP4, mitochondrial (GEP4); EC 3.1.3.27
9. PG(16:0/16:0) + CDP-DG(16:0/16:0) => Cytidine monophosphate + CL(14:1(9Z)/15:0/15:1(11Z)/22:1(11Z)) + Hydrogen Ion; catalysed by Cardiolipin synthase (CMP-forming) (CRD1); EC 2.7.8.41
10. CL(14:1(9Z)/15:0/15:1(11Z)/22:1(11Z)) => CL(14:1(9Z)/15:0/15:1(11Z)/22:1(11Z)) (the change is not specified)
11. CL(14:1(9Z)/15:0/15:1(11Z)/22:1(11Z)) => 1-MLCL(0:0/16:0/16:0/16:0); catalysed by lipase Cldp1 (CENPK1137D_3078)
12. 1-MLCL(0:0/16:0/16:0/16:0) => 2-MLCL(16:0/16:0/16:0/0:0)
13. 2-MLCL(16:0/16:0/16:0/0:0) => 2-MLCL(16:0/16:0/16:0/0:0) (the change is not specified)
14. 2-MLCL(16:0/16:0/16:0/0:0) => CL(14:1(9Z)/15:0/15:1(11Z)/22:1(11Z)); catalysed by transacylase Taz1p (CENPK1137D_1833)

Proteins
Glycerol-3-phosphate O-acyltransferase 2 (GPT2, P36148); Glycerol-3-phosphate O-acyltransferase 1 (SCT1, P32784); acyl-CoA:lyso-phospholipid acyltransferase (ALE1, Q08548); Probable 1-acyl-sn-glycerol-3-phosphate acyltransferase (SLC1, P33333); Lipase 4 (TGL4, P36165); Lysophosphatidic acid:oleoyl-CoA acyltransferase 1 (LOA1, Q06508); Lipase 5 (TGL5, Q12043); CDP-diacylglycerol--glycerol-3-phosphate 3-phosphatidyltransferase (PGS1, P25578); Phosphatidate cytidylyltransferase, mitochondrial (TAM41, P53230); Phosphatidylglycerophosphatase GEP4, mitochondrial (GEP4, P38812); Protein UPS1, mitochondrial (UPS1, Q05776); Mitochondrial distribution and morphology protein 34 (MDM34, P53083); Phosphatidate cytidylyltransferase (CDS1, P38221); Mitochondrial distribution and morphology protein 35 (MDM35, O60200); Maintenance of mitochondrial morphology protein 1 (MMM1, P41800); Mitochondrial distribution and morphology protein 10 (MDM10, P18409); Mitochondrial distribution and morphology protein 12 (MDM12, Q92328); Cardiolipin synthase (CMP-forming) (CRD1, Q07560); lipase Cldp1 (CENPK1137D_3078, N1P9W4); transacylase Taz1p (CENPK1137D_1833, N1NWI7)

Metabolites
(2E)-Hexadecenoyl-CoA; 1-MLCL(0:0/16:0/16:0/16:0); 1-palmitoylglycerol 3-phosphate; 2-MLCL(16:0/16:0/16:0/0:0); CDP-DG(14:1(9Z)/15:0); CDP-DG(16:0/16:0); CL(14:1(9Z)/15:0/15:1(11Z)/22:1(11Z)); Coenzyme A; Cytidine monophosphate; Cytidine triphosphate; Glycerol 3-phosphate; Glycerone phosphate; Hydrogen Ion; NADP; NADPH; PA(14:1(9Z)/15:0); PG(16:0/16:0); PGP(16:0/16:0); Palmityl-CoA; Phosphate; Pyrophosphate; Water

References
PMID 8196651, PMID 7961476, PMID 15210723, PMID 7476212, PMID 8789261, PMID 9169874, PMID 11544256, PMID 8196765, PMID 24374639, PMID 7608137, PMID 1332308, PMID 8972579, PMID 8203164

Pathway: Cardiolipin Biosynthesis CL(14:1(9Z)/15:0/15:1(11Z)/22:1(11Z)) (SMP0009878, PW010736)